SRR9220198.asm1 (Gibbons-Lab/2021_microbiome_course_data): Pyrimidine metabolism
Organism: an organism or community that the file does not name
5 reactions and 3 genes.
The model file names no subsystems; reactions are grouped by the subsystem or pathway that their identifiers have in BiGG, VMH, KEGG or MetaCyc, so a group may be only a fragment of its pathway.

1. DCTP deaminase, EC 3.5.4.13
   CTP + H2O + H+ → Ammonium + UTP  (cytosol)
   Genes: k141_20_14

2. RNTR4_2
   Reduced FMN + UTP → DUTP + FMN C17H19N4O9P + H2O  (cytosol)
   Genes: k141_11_17

3. DUTP:cytidine 5'-phosphotransferase, EC 2.7.1.48
   Cytidine + DUTP ⇌ CMP + DUDP + H+  (cytosol)

4. Pyruvate kinase(5), EC 2.7.1.40
   H+ + IDP + Phosphoenolpyruvate → ITP + Pyruvate  (cytosol)
   Genes: k141_2_238

5. RNTR3_2
   CTP + Reduced FMN → DCTP + FMN C17H19N4O9P + H2O  (cytosol)
   Genes: k141_11_17

Genes: k141_20_14, k141_2_238, k141_11_17